Histidine metabolism in Saccharomyces cerevisiae
Subsystem of Saccharomyces cerevisiae--839.6428285154577-971.6627611556756 (SandraCastilloPriego/CarveFungi), a genome-scale metabolic model of Saccharomyces cerevisiae. It holds 10 reactions and 14 genes.
The model file names no subsystems; reactions are grouped by the subsystem or pathway that their identifiers have in BiGG, VMH, KEGG or MetaCyc, so a group may be only a fragment of its pathway.

1. 1-(5-phospho-D-ribosyl)-ATP:diphosphate phospho-D-ribosyl-transferase (2.4.2.17) (UF01126_C)
   ATP(4-) + 5-O-phosphonato-alpha-D-ribofuranosyl diphosphate(5-) => diphosphate(3-) + 1-(5-phospho-beta-D-ribosyl)-ATP(6-)  (cytosol)
   Genes: NP_010975.3
   KEGG R01071

2. Phosphoribosyl-ATP pyrophosphohydrolase (3.6.1.31) (UF01834_C)
   H2O + 1-(5-phospho-beta-D-ribosyl)-ATP(6-) => H+ + diphosphate(3-) + 1-(5-phosphonato-beta-D-ribosyl)-5'-AMP(4-)  (cytosol)
   Genes: NP_009900.2
   KEGG R04035

3. 1-(5-phospho-D-ribosyl)-AMP 1.6-hydrolase (3.5.4.19) (UF01799_C)
   H2O + 1-(5-phosphonato-beta-D-ribosyl)-5'-AMP(4-) => 1-(5-phospho-beta-D-ribosyl)-5-[(5-phospho-beta-D-ribosylamino)methylideneamino]imidazole-4-carboxamide(4-)  (cytosol)
   Genes: NP_009900.2
   KEGG R04037

4. N-(5'-phospho-D-ribosylformimino)-5-amino-1- (5''-phospho-D-ribosyl)-4-imidazolecarboxamide ketol-isomerase (5.3.1.16) (UF02165_C)
   1-(5-phospho-beta-D-ribosyl)-5-[(5-phospho-beta-D-ribosylamino)methylideneamino]imidazole-4-carboxamide(4-) => 5-[(5-phospho-1-deoxy-D-ribulos-1-ylimino)methylamino]-1-(5-phospho-beta-D-ribosyl)imidazole-4-carboxamide(4-)  (cytosol)
   Genes: NP_012244.3
   KEGG R04640

5. D-erythro-1-(Imidazol-4-yl)glycerol 3-phosphate hydro-lyase (4.2.1.19) (UF02087_C)
   D-erythro-1-(imidazol-4-yl)glycerol 3-phosphate(2-) => H2O + 3-(imidazol-4-yl)-2-oxopropyl phosphate(2-)  (cytosol)
   Genes: NP_014845.1
   KEGG R03457

6. 5-Amino-2-oxopentanoate:2-oxoglutarate aminotransferase (2.6.1.9) (UF01245_C)
   L-glutamate + 3-(imidazol-4-yl)-2-oxopropyl phosphate(2-) => 2-oxoglutarate + L-histidinol phosphate(1-)  (cytosol)
   Genes: NP_012150.1
   KEGG R03243

7. L-histidinol-phosphate phosphohydrolase (3.1.3.15) (UF01622_C)
   H2O + L-histidinol phosphate(1-) => L-histidinol(1+) + phosphate  (cytosol)
   Genes: NP_116681.1
   KEGG R03013

8. Imidazole acetaldehyde:NAD+ oxidoreductase (1.2.1.3) (UF00490_M)
   imidazole acetaldehyde + H2O + NAD(1-) => imidazol-4-ylacetate + 2 H+ + NADH(2-)  (mitochondrion)
   Genes: NP_015019.1 or NP_010996.2
   KEGG R04065

9. pyruvate decarboxylase for imidazole acetaldehyde, unclear reaction! (4.1.1.1) (UF01873_C)
   3-(imidazol-5-yl)pyruvate(1-) + H+ => CO2 + imidazole acetaldehyde  (cytosol)
   Genes: NP_010203.1 or NP_013145.1 or NP_013235.1
   KEGG R04874

10. Imidazole acetaldehyde:NAD+ oxidoreductase (1.2.1.3) (UF00490_C)
   imidazole acetaldehyde + H2O + NAD(1-) => imidazol-4-ylacetate + 2 H+ + NADH(2-)  (cytosol)
   Genes: NP_013892.1 or NP_015264.1 or NP_013893.1
   KEGG R04065

Genes: NP_010975.3, NP_012150.1, NP_116681.1, NP_009900.2, NP_014845.1, NP_012244.3, NP_013892.1, NP_015264.1, NP_013893.1, NP_015019.1, NP_010996.2, NP_010203.1, NP_013145.1, NP_013235.1